Path2Models BMID000000141643: Dioxin degradation
Organism: Mycobacterium bovis (strain BCG / Tokyo 172 / ATCC 35737 / TMC 1019)
12 reactions and 16 genes.
The model assigns no subsystems; reactions are grouped by the KEGG pathway of their KEGG reaction, so a group may be only a fragment of its pathway. Arrows are two-way because the pipeline did not curate directions.

1. acetaldehyde:NAD+ oxidoreductase (CoA-acetylating), EC 1.2.1.10
   H(+) + NADH(2-) + acetyl-CoA(4-) ⇌ CoA + acetaldehyde + NAD(+)  (intracellular)
   Genes: JTY_3600 or MetaCyc_GHDN_156_MONOMER or MetaCyc_GHDN_231_MONOMER or MetaCyc_GHDN_232_MONOMER or MetaCyc_GHDN_799_MONOMER or MetaCyc_GHDN_3637_MONOMER

2. 4-hydroxy-2-oxopentanoate pyruvate-lyase (acetaldehyde-forming), EC 4.1.3.39
   pyruvate + acetaldehyde ⇌ 4-hydroxy-2-oxopentanoate  (intracellular)
   Genes: JTY_3534 or JTY_3599 or MetaCyc_GHDN_3571_MONOMER or MetaCyc_GHDN_3636_MONOMER

3. R02601, EC 4.2.1.-, 4.2.1.80
   H2O + 2-Hydroxy-2,4-pentadienoate ⇌ 4-hydroxy-2-oxopentanoate  (intracellular)
   Genes: JTY_3601

4. biphenyl,NADH2:oxygen oxidoreductase (2,3-hydroxylating), EC 1.14.12.18
   H(+) + NADH(2-) + biphenyl + dioxygen ⇌ (1S,2R)-3-phenylcyclohexa-3,5-diene-1,2-diol + NAD(+)  (intracellular)
   Genes: JTY_1889

5. biphenyl,NADH:oxygen oxidoreductase (2,3-hydroxylating), EC 1.14.12.18
   H(+) + biphenyl + dioxygen + NADPH ⇌ (1S,2R)-3-phenylcyclohexa-3,5-diene-1,2-diol + NADP(+)  (intracellular)
   Genes: JTY_1889

6. R05262, EC 1.14.12.18
   H(+) + dioxygen + NADPH + 4-chlorobiphenyl ⇌ NADP(+) + (1S,2R)-3-(4-chlorophenyl)cyclohexa-3,5-diene-1,2-diol  (intracellular)
   Genes: JTY_1889

7. biphenyl,NADH:oxygen oxidoreductase (2,3-hydroxylating), EC 1.14.12.18
   H(+) + NADH(2-) + dioxygen + 4-chlorobiphenyl ⇌ (1S,2R)-3-(4-chlorophenyl)cyclohexa-3,5-diene-1,2-diol + NAD(+)  (intracellular)
   Genes: JTY_1889

8. 9H-carbazole,NADPH:oxygen oxidoreductase (2,3-hydroxylating), EC 1.14.12.22
   H(+) + 9H-carbazole + dioxygen + NADPH ⇌ 2'-aminobiphenyl-2,3-diol + NADP(+)  (intracellular)
   Genes: MetaCyc_GHDN_715_MONOMER

9. R05415, EC 1.13.11.-, 1.13.11.39
   H(+) + 2-Hydroxy-6-oxo-(2'-aminophenyl)-hexa-2,4-dienoate ⇌ 2'-aminobiphenyl-2,3-diol + dioxygen  (intracellular)
   Genes: MetaCyc_GHDN_3671_MONOMER

10. Biphenyl-2,3-diol:oxygen 1,2-oxidoreductase (decyclizing), EC 1.13.11.39
   H(+) + 2,6-Dioxo-6-phenylhexa-3-enoate ⇌ biphenyl-2,3-diol + dioxygen  (intracellular)
   Genes: MetaCyc_GHDN_3671_MONOMER

11. 2-hydroxy-6-oxo-(2'-aminophenyl)-hexa-2,4-dienoate benzoylhydrolase, EC 3.7.1.-, 3.7.1.13
   H2O + 2-Hydroxy-6-oxo-(2'-aminophenyl)-hexa-2,4-dienoate ⇌ H(+) + anthranilate + 2-Hydroxy-2,4-pentadienoate  (intracellular)
   Genes: MetaCyc_GHDN_3672_MONOMER

12. 4-Oxalocrotonate carboxy-lyase, EC 4.1.1.77
   H(+) + (3E)-2-oxohex-3-enedioate ⇌ CO(2) + 2-Hydroxy-2,4-pentadienoate  (intracellular)
   Genes: MetaCyc_GHDN_3638_MONOMER

Genes: JTY_3534, JTY_3599, MetaCyc_GHDN_3571_MONOMER, MetaCyc_GHDN_3636_MONOMER, JTY_3601, JTY_3600, MetaCyc_GHDN_156_MONOMER, MetaCyc_GHDN_231_MONOMER, MetaCyc_GHDN_232_MONOMER, MetaCyc_GHDN_799_MONOMER, MetaCyc_GHDN_3637_MONOMER, JTY_1889, MetaCyc_GHDN_3671_MONOMER, MetaCyc_GHDN_715_MONOMER, MetaCyc_GHDN_3672_MONOMER, MetaCyc_GHDN_3638_MONOMER